Nucleotide interconversion in Clostridium hylemonae DSM 15053
Subsystem of AGORA 1.03 Clostridium hylemonae DSM 15053, a genome-scale metabolic model of Clostridium hylemonae DSM 15053. It holds 58 reactions and 35 genes.

1. Adenylate Kinase, EC 2.7.4.3
   AMP + ATP <-> 2 ADP  (cytosol)
   Genes: 553973.6.peg.3454

2. Adentylate Kinase (GTP), EC 2.7.4.10, 2.7.4.4
   AMP + GTP <-> ADP + GDP  (cytosol)
   Genes: 553973.6.peg.3454

3. ADPribose Diphosphatase, EC 3.6.1.13
   ADPribose + H2O -> AMP + 2 H+ + alpha-D-Ribose 5-phosphate  (cytosol)
   Genes: 553973.6.peg.1729 or 553973.6.peg.2328

4. Adenylosuccinate Synthase, EC 6.3.4.4
   L-aspartate(1-) + GTP + IMP -> N6-(1,2-Dicarboxyethyl)-AMP + GDP + 2 H+ + phosphate  (cytosol)
   Genes: 553973.6.peg.2668

5. 3, 5-Bisphosphate Nucleotidase, EC 3.1.3.7, 3.1.3.97
   H2O + adenosine 3,5-bismonophosphate(4-) -> AMP + phosphate  (cytosol)

6. ATPcytidine 5-Phosphotransferase, EC 2.7.1.213, 2.7.1.48
   ATP + Cytidine -> ADP + CMP + H+  (cytosol)
   Genes: 553973.6.peg.2041

7. cytidine kinase (GTP), EC 2.7.1.213, 2.7.1.48
   Cytidine + GTP -> CMP + GDP + H+  (cytosol)
   Genes: 553973.6.peg.2041

8. Cytidylate Kinase (CMP), EC 2.7.4.14, 2.7.4.25
   ATP + CMP <-> ADP + CDP  (cytosol)
   Genes: 553973.6.peg.2250 or 553973.6.peg.2465 or 553973.6.peg.2889 or 553973.6.peg.3209 or 553973.6.peg.370

9. adenylate kinase (CTP)
   AMP + CTP <-> ADP + CDP  (cytosol)
   Genes: 553973.6.peg.3454

10. Nucleoside-Diphosphate Kinase (ATP:CDP), EC 2.7.4.6
   ATP + CDP <-> ADP + CTP  (cytosol)

11. ribonucleoside-triphosphate reductase (CTP), EC 1.17.4.2
   CTP + Reduced thioredoxin -> dCTP + H2O + Oxidized thioredoxin  (cytosol)
   Genes: 553973.6.peg.2600 or 553973.6.peg.784

12. adenylate kinase (dCTP)
   AMP + dCTP <-> ADP + dCDP  (cytosol)
   Genes: 553973.6.peg.3454

13. Cytidylate Kinase (dCMP), EC 2.7.4.13, 2.7.4.14, 2.7.4.25
   ATP + dCMP <-> ADP + dCDP  (cytosol)
   Genes: 553973.6.peg.2250 or 553973.6.peg.2465 or 553973.6.peg.2889 or 553973.6.peg.3209 or 553973.6.peg.370

14. Nucleoside-Diphosphate Kinase (ATP:dCDP), EC 2.7.4.6
   ATP + dCDP <-> ADP + dCTP  (cytosol)

15. Ribonucleoside-Diphosphate Reductase (CDP), EC 1.17.4.1
   CDP + Reduced thioredoxin -> dCDP + H2O + Oxidized thioredoxin  (cytosol)
   Genes: 553973.6.peg.2385 and 553973.6.peg.2386

16. Deoxyguanylate Kinase (dGMP:ATP), EC 2.7.4.12, 2.7.4.13, 2.7.4.8
   ATP + dGMP <-> ADP + dGDP  (cytosol)
   Genes: 553973.6.peg.2094

17. adenylate kinase (dGTP)
   AMP + dGTP <-> ADP + dGDP  (cytosol)
   Genes: 553973.6.peg.3454

18. Nucleoside-Diphosphate Kinase (ATP:dGDP), EC 2.7.4.6
   ATP + dGDP <-> ADP + dGTP  (cytosol)

19. Nucleoside triphosphate tripolyhydrolase, EC 3.1.5.1
   dGTP + H2O -> Deoxyguanosine + triphosphate(5-)  (cytosol)
   Genes: 553973.6.peg.1516 or 553973.6.peg.2036

20. adenylate kinase (Inorganic triphosphate), EC 2.7.4.3
   AMP + triphosphate(5-) <-> ADP + Diphosphate  (cytosol)
   Genes: 553973.6.peg.3454

21. Deoxyuridine Phosphorylase, EC 2.4.2.1, 2.4.2.2, 2.4.2.3
   Deoxyuridine + phosphate <-> 2-Deoxy-D-ribose 1-phosphate + uracil  (cytosol)
   Genes: 553973.6.peg.2572

22. IMP Dehydrogenase, EC 1.1.1.205
   H2O + IMP + NAD+ -> H+ + NADH + Xanthosine 5-phosphate  (cytosol)
   Genes: 553973.6.peg.2390 or 553973.6.peg.384

23. GMP Synthase, EC 6.3.5.2
   ATP + L-glutamine + H2O + Xanthosine 5-phosphate -> AMP + L-glutamate(1-) + GMP + 2 H+ + Diphosphate  (cytosol)
   Genes: 553973.6.peg.3335 or 553973.6.peg.681

24. Guanylate Kinase (GMP:ATP), EC 2.7.4.8
   ATP + GMP <-> ADP + GDP  (cytosol)
   Genes: 553973.6.peg.2094

25. guanylate kinase (GMPdATP), EC 2.7.4.8
   dATP + GMP <-> dADP + GDP  (cytosol)
   Genes: 553973.6.peg.2094

26. adenylate kinase (dATP)
   AMP + dATP <-> ADP + dADP  (cytosol)
   Genes: 553973.6.peg.3454

27. Nucleoside-Diphosphate Kinase (ATP:dADP), EC 2.7.4.6
   ATP + dADP <-> ADP + dATP  (cytosol)

28. ATP:AMP Phosphotransferase Ec:2.7.4.11
   ATP + dAMP(2-) <-> ADP + dADP  (cytosol)
   Genes: 553973.6.peg.3454

29. 5-Nucleotidase (GMP), EC 3.1.3.5
   GMP + H2O -> Guanosine + phosphate  (cytosol)
   Genes: 553973.6.peg.1273 or 553973.6.peg.80

30. 5-Nucleotidase (XMP), EC 3.1.3.5
   H2O + Xanthosine 5-phosphate -> phosphate + xanthosine  (cytosol)
   Genes: 553973.6.peg.1273 or 553973.6.peg.80

31. Purine-Nucleoside Phosphorylase (Xanthosine), EC 2.4.2.-, 2.4.2.1
   phosphate + xanthosine <-> alpha-D-Ribose 1-phosphate + Xanthine  (cytosol)
   Genes: 553973.6.peg.2572

32. Purine-Nucleoside Phosphorylase (Adenosine), EC 2.4.2.1
   Adenosine + phosphate <-> Adenine + alpha-D-Ribose 1-phosphate  (cytosol)
   Genes: 553973.6.peg.2572

33. adenine deaminase, EC 3.5.4.2
   Adenine + H2O + H+ -> Hypoxanthine + Ammonium  (cytosol)
   Genes: 553973.6.peg.193 or 553973.6.peg.2503

34. hypoxanthine dehydrogenase, EC 1.17.1.4
   H2O + Hypoxanthine + NAD+ -> H+ + NADH + Xanthine  (cytosol)
   Genes: (553973.6.peg.163 and 553973.6.peg.164 and 553973.6.peg.165) or 553973.6.peg.187

35. Nucleoside-Diphosphate Kinase (ATP:GDP), EC 2.7.4.6
   ATP + GDP <-> ADP + GTP  (cytosol)

36. Nucleoside-Diphosphate Kinase (ATP:UDP), EC 2.7.4.6
   ATP + UDP <-> ADP + UTP  (cytosol)

37. CTP Synthase (NH3), EC 6.3.4.2
   ATP + Ammonium + UTP -> ADP + CTP + 2 H+ + phosphate  (cytosol)
   Genes: 553973.6.peg.554

38. UTPcytidine 5-phosphotransferase
   Cytidine + UTP -> CMP + H+ + UDP  (cytosol)
   Genes: 553973.6.peg.2041

39. ribonucleoside-triphosphate reductase (UTP), EC 1.17.4.2
   Reduced thioredoxin + UTP -> dUTP + H2O + Oxidized thioredoxin  (cytosol)
   Genes: 553973.6.peg.2600 or 553973.6.peg.784

40. adenylate kinase (dUTP)
   AMP + dUTP <-> ADP + dUDP  (cytosol)
   Genes: 553973.6.peg.3454

41. Nucleoside-Diphosphate Kinase (ATP:dUDP), EC 2.7.4.6
   ATP + dUDP <-> ADP + dUTP  (cytosol)

42. ATP:dUMP Phosphotransferase
   ATP + dUMP <-> ADP + dUDP  (cytosol)
   Genes: 553973.6.peg.1978

43. Uridine triphosphate:AMP phosphotransferase
   AMP + UTP <-> ADP + UDP  (cytosol)
   Genes: 553973.6.peg.3454

44. 5-Nucleotidase (dAMP), EC 3.1.3.5, 3.1.3.89
   dAMP(2-) + H2O -> 2-deoxyadenosine + phosphate  (cytosol)
   Genes: 553973.6.peg.1273 or 553973.6.peg.80

45. 5-Nucleotidase (AMP), EC 3.1.3.5
   AMP + H2O -> Adenosine + phosphate  (cytosol)
   Genes: 553973.6.peg.1273 or 553973.6.peg.80

46. 5-Nucleotidase (dGMP), EC 3.1.3.5, 3.1.3.89
   dGMP + H2O -> Deoxyguanosine + phosphate  (cytosol)
   Genes: 553973.6.peg.1273 or 553973.6.peg.80

47. Ribonucleoside-Diphosphate Reductase (ADP), EC 1.17.4.1
   ADP + Reduced thioredoxin -> dADP + H2O + Oxidized thioredoxin  (cytosol)
   Genes: 553973.6.peg.2385 and 553973.6.peg.2386

48. Ribonucleoside-Diphosphate Reductase (GDP), EC 1.17.4.1
   GDP + Reduced thioredoxin -> dGDP + H2O + Oxidized thioredoxin  (cytosol)
   Genes: 553973.6.peg.2385 and 553973.6.peg.2386

49. Ribonucleoside-Diphosphate Reductase (UDP), EC 1.17.4.1
   Reduced thioredoxin + UDP -> dUDP + H2O + Oxidized thioredoxin  (cytosol)
   Genes: 553973.6.peg.2385 and 553973.6.peg.2386

50. ribonucleoside-triphosphate reductase (ATP), EC 1.17.4.2
   ATP + Reduced thioredoxin -> dATP + H2O + Oxidized thioredoxin  (cytosol)
   Genes: 553973.6.peg.2600 or 553973.6.peg.784

51. ribonucleoside-triphosphate reductase (GTP), EC 1.17.4.2
   GTP + Reduced thioredoxin -> dGTP + H2O + Oxidized thioredoxin  (cytosol)
   Genes: 553973.6.peg.2600 or 553973.6.peg.784

52. Thymidylate Synthase, EC 2.1.1.45
   dUMP + 5,10-Methylenetetrahydrofolate -> 7,8-Dihydrofolate + dTMP  (cytosol)
   Genes: 553973.6.peg.296

53. DTMP Kinase, EC 2.7.4.12, 2.7.4.13, 2.7.4.9
   ATP + dTMP -> ADP + dTDP  (cytosol)
   Genes: 553973.6.peg.1660 or 553973.6.peg.3349

54. adenylate kinase (dTTP)
   AMP + dTTP <-> ADP + dTDP  (cytosol)
   Genes: 553973.6.peg.3454

55. Nucleoside-Diphosphate Kinase (ATP:dTDP), EC 2.7.4.6
   ATP + dTDP <-> ADP + dTTP  (cytosol)

56. UMP Kinase, EC 2.7.4.14, 2.7.4.22, 2.7.4.4
   ATP + UMP <-> ADP + UDP  (cytosol)
   Genes: 553973.6.peg.1978

57. ITPcytidine 5-phosphotransferase
   Cytidine + ITP(3-) -> CMP + H+ + IDP(3-)  (cytosol)
   Genes: 553973.6.peg.2250 or 553973.6.peg.2465 or 553973.6.peg.2889 or 553973.6.peg.3209 or 553973.6.peg.370

58. Nucleoside-Diphosphate Kinase (ATP:IDP), EC 2.7.4.6
   ATP + IDP(3-) <-> ADP + ITP(3-)  (cytosol)

Genes: 553973.6.peg.193, 553973.6.peg.2503, 553973.6.peg.3454, 553973.6.peg.1729, 553973.6.peg.2328, 553973.6.peg.2668, 553973.6.peg.554, 553973.6.peg.2041, 553973.6.peg.2250, 553973.6.peg.2465, 553973.6.peg.2889, 553973.6.peg.3209, 553973.6.peg.370, 553973.6.peg.2094, 553973.6.peg.1660, 553973.6.peg.3349, 553973.6.peg.2572, 553973.6.peg.3335, 553973.6.peg.681, 553973.6.peg.163, 553973.6.peg.164, 553973.6.peg.165, 553973.6.peg.187, 553973.6.peg.2390, 553973.6.peg.384, 553973.6.peg.1273, 553973.6.peg.80, 553973.6.peg.1516, 553973.6.peg.2036, 553973.6.peg.2385, 553973.6.peg.2386, 553973.6.peg.2600, 553973.6.peg.784, 553973.6.peg.296, 553973.6.peg.1978